Ubiquinone and other terpenoid-quinone biosynthesis in Streptococcus pneumoniae GA41688
Subsystem of AGORA2 Streptococcus pneumoniae GA41688, a genome-scale metabolic model of Streptococcus pneumoniae GA41688, version 2.01. It holds 21 reactions and 1 gene.

reaction | equation | compartment | EC | gene rule | PMID
2OMMBOX: oxidoreductase | 2-Octaprenyl-3-methyl-6-methoxy-1,4-benzoquinone + NADPH + O2 → H2O + NADP+ + 2-Octaprenyl-3-methyl-5-hydroxy-6-methoxy-1,4-benzoquinone | cytosol | 1.14.13.- | - | -
DMQMT2: 3-demethylubiquinone-9 3-o-methyltransferase | S-Adenosyl-L-methionine + 2-Octaprenyl-3-methyl-5-hydroxy-6-methoxy-1,4-benzoquinone ⇌ S-Adenosyl-L-homocysteine + Ubiquinone-8 | cytosol | 2.1.1.64 | - | -
AMMQT7rev: S-adenosylmethione:2-demthylmenaquinone methyltransferase (menaquinone 7), reversed | S-Adenosyl-L-homocysteine + H+ + Menaquinone 7 → 2-Demethylmenaquinone 7 + S-Adenosyl-L-methionine | cytosol | 2.1.1.163 | - | -
DHNAOT7: 1,4-dihydroxy-2-naphthoate polyprenyltransferase | 2-Demethylmenaquinone 7 + CO2 + NADH + Diphosphate → 1,4-Dihydroxy-2-naphthoate + all-trans-Heptaprenyl diphosphate + NAD+ | cytosol | 2.5.1.74 | - | -
DHNAOT4: 1,4-dihydroxy-2-naphthoate octaprenyltransferase | 1,4-Dihydroxy-2-naphthoate + H+ + all-trans-Octaprenyl diphosphate → 2-Demethylmenaquinol 8 + CO2 + Diphosphate | cytosol | 2.5.1.74 | - | -
AMMQT8r: S-adenosylmethione:2-demthylmenaquinone methyltransferase (menaquinone 8) | 2-Demethylmenaquinone 8 + S-Adenosyl-L-methionine ⇌ S-Adenosyl-L-homocysteine + H+ + Menaquinone 8 | cytosol | - | 760815.3.1538.peg | -
DMQMT: 3-Dimethylubiquinonol 3-methyltransferase | 2-Octaprenyl-3-methyl-5-hydroxy-6-methoxy-1,4-benzoquinol + S-Adenosyl-L-methionine → S-Adenosyl-L-homocysteine + H+ + Ubiquinol-8 | cytosol | 2.1.1.64 | - | -
OHPHM: 2-octaprenyl-6-hydroxyphenol methylase | 2-Octaprenyl-6-hydroxyphenol + S-Adenosyl-L-methionine → 2-Octaprenyl-6-methoxyphenol + S-Adenosyl-L-homocysteine + H+ | cytosol | 2.1.1.222, 2.1.1.64 | - | -
2OMPHH: 2-octaprenyl-6-methoxyphenol hydroxylase | 2-Octaprenyl-6-methoxyphenol + O2 → 2-Octaprenyl-6-methoxy-1,4-benzoquinone + H2O | cytosol | 1.14.13.- | - | -
OMPHHX3: 2-octaprenyl-6-methoxyphenol hydroxylase (anaerobic) | 2-Octaprenyl-6-methoxyphenol + 2 ATP + 3 H2O + NAD+ → 2-Octaprenyl-6-methoxy-1,4-benzoquinol + 2 ADP + 3 H+ + NADH + 2 phosphate | cytosol | 1.14.13.- | - | -
OMBZLM: 2-Octaprenyl-6-methoxy-benzoquinol methylase | 2-Octaprenyl-6-methoxy-1,4-benzoquinol + S-Adenosyl-L-methionine → 2-Octaprenyl-3-methyl-6-methoxy- 1,4-benzoquinol + S-Adenosyl-L-homocysteine + H+ | cytosol | 2.1.1.201 | - | -
OMMBLHX3: 2-Octaprenyl-3-methyl-6-methoxy-1,4-benzoquinol hydroxylase (anaerobic) | 2-Octaprenyl-3-methyl-6-methoxy- 1,4-benzoquinol + 2 ATP + 3 H2O + NAD+ → 2-Octaprenyl-3-methyl-5-hydroxy-6-methoxy-1,4-benzoquinol + 2 ADP + 3 H+ + NADH + 2 phosphate | cytosol | 1.14.13.- | - | -
CHRPL: Chorismate pyruvate lyase | chorismate → 4-hydroxybenzoate + Pyruvate | cytosol | 4.1.3.40 | - | -
HBZOPT: Hydroxybenzoate octaprenyltransferase | 4-hydroxybenzoate + all-trans-Octaprenyl diphosphate → 3-Octaprenyl-4-hydroxybenzoate + Diphosphate | cytosol | 2.5.1.39 | - | -
OPHBDC: Octaprenyl-hydroxybenzoate decarboxylase | 3-Octaprenyl-4-hydroxybenzoate + H+ → 2-Octaprenylphenol + CO2 | cytosol | 4.1.1.- | - | -
OPHHX3: 2-Octaprenylphenol hydroxylase (anaerobic) | 2-Octaprenylphenol + 2 ATP + 3 H2O + NAD+ → 2-Octaprenyl-6-hydroxyphenol + 2 ADP + 3 H+ + NADH + 2 phosphate | cytosol | - | - | -
2S6HCC: 2 succinyl 6 hydroxy 2 4 cyclohexadiene 1 carboxylate synthase | 2-Oxoglutarate + H+ + Isochorismate ⇌ 2-Succinyl-6-hydroxy-2,4-cyclohexadiene-1-carboxylate + CO2 + Pyruvate | cytosol | 4.2.99.20, 2.2.1.9 | - | -
SUCBZS: O-succinylbenzoate-CoA synthase | 2-Succinyl-6-hydroxy-2,4-cyclohexadiene-1-carboxylate → H2O + o-Succinylbenzoate | cytosol | 4.2.1.- | - | -
SUCBZL: o-succinylbenzoate-CoA ligase | ATP + CoA + o-Succinylbenzoate → AMP + Diphosphate + O-Succinylbenzoyl-CoA | cytosol | 6.2.1.26 | - | -
NPHS: naphthoate synthase | O-Succinylbenzoyl-CoA → CoA + 1,4-Dihydroxy-2-naphthoate | cytosol | 4.1.3.36 | - | -
ICHORS: isochorismate synthase | chorismate ⇌ Isochorismate | cytosol | 5.4.99.6 | - | -